Path2Models BMID000000141116: Glycerolipid metabolism
Organism: Thermotoga neapolitana (strain ATCC 49049 / DSM 4359 / NS-E)
11 reactions and 20 genes.
The model assigns no subsystems; reactions are grouped by the KEGG pathway of their KEGG reaction, so a group may be only a fragment of its pathway. Arrows are two-way because the pipeline did not curate directions.

reaction | equation | compartment | EC | gene rule | PMID
Digalactosyl-diacylglycerol galactohydrolase | 3-[alpha-D-galactosyl-(1->6)-beta-D-galactosyl]-1,2-diacyl-sn-glycerol + H2O ⇌ D-galactopyranose + 1,2-diacyl-3-beta-D-galactosyl-sn-glycerol | intracellular | 3.2.1.22 | CTN_0761 or CTN_1383 or CTN_1501 or CTN_1830 | -
ATP:glycerone phosphotransferase | H(+) + ADP + glycerone phosphate ⇌ ATP + glycerone | intracellular | 2.7.1.29 | - | -
glycerol:NAD+ 2-oxidoreductase | H(+) + NADH(2-) + glycerone ⇌ NAD(+) + alditol | intracellular | 1.1.1.1, 1.1.1.14, 1.1.1.287, 1.1.1.6, 1.1.99.22 | CTN_0247 or MetaCyc_GJFG_257_MONOMER | -
ATP:glycerol 3-phosphotransferase | H(+) + sn-glycerol 3-phosphate(2-) + ADP ⇌ ATP + alditol | intracellular | 2.7.1.30 | CTN_1064 or CTN_1624 or MetaCyc_GJFG_1096_MONOMER or MetaCyc_GJFG_1671_MONOMER | -
glycerol:NADP+ 2-oxidoreductase (glycerone-forming) | H(+) + glycerone + NADPH ⇌ NADP(+) + alditol | intracellular | 1.1.1.-, 1.1.1.156 | CTN_0247 | -
sn-glycerol-3-phosphate phosphohydrolase | H2O + sn-glycerol 3-phosphate(2-) ⇌ alditol + phosphate | intracellular | 3.1.3.21 | CTN_1064 or CTN_1624 | -
ATP:(R)-glycerate 3-phosphotransferase | H(+) + 3-phospho-D-glycerate + ADP ⇌ D-glycerate + ATP | intracellular | 2.7.1.31 | MetaCyc_GJFG_1205_MONOMER | -
acyl-CoA:1-acyl-sn-glycerol-3-phosphate 2-O-acyltransferase | a 1,2-diacylglycerol-3-phosphate + CoA ⇌ 1-acyl-sn-glycerol 3-phosphate + acyl-CoA | intracellular | 2.3.1.51 | CTN_0880 or MetaCyc_GJFG_910_MONOMER | -
acyl-CoA:sn-glycerol-3-phosphate 1-O-acyltransferase | CoA + 1-acyl-sn-glycerol 3-phosphate ⇌ acyl-CoA + sn-glycerol 3-phosphate(2-) | intracellular | 2.3.1.15 | CTN_0539 or CTN_0690 or CTN_1046 or MetaCyc_GJFG_565_MONOMER | -
ATP:1,2-diacylglycerol 3-phosphotransferase | H(+) + a 1,2-diacylglycerol-3-phosphate + ADP ⇌ ATP + 1,2-diacyl-sn-glycerol | intracellular | 2.7.1.107 | CTN_0262 or MetaCyc_GJFG_272_MONOMER or MetaCyc_GJFG_298_MONOMER | -
1,2-diacyl-sn-glycerol 3-phosphate phosphohydrolase | 1,2-diacyl-sn-glycerol + phosphate ⇌ a 1,2-diacylglycerol-3-phosphate + H2O | intracellular | 3.1.3.4, 3.1.3.81 | CTN_0262 | -